One subsystem of filtered-Reactions.tbl (DriesClose/Validation-PaRMMoSaHN), a genome-scale metabolic model of an organism or community that the file does not name: 3 reactions and 2 genes.

reaction | equation | compartment | EC | gene rule | PMID
L-serine ammonia-lyase | L-Serine => Pyruvate + NH3 | cytosol | 4.3.1.17, 4.2.1.13 | HFBJIN_22905 and HFBJIN_22910 | -
L-Serine hydro-lyase (deaminating) | L-Serine <=> H2O + Dehydroalanine | cytosol | 4.3.1.17, 4.2.1.13 | HFBJIN_22905 and HFBJIN_22910 | -
2-Aminoacrylate aminohydrolase | H2O + Dehydroalanine => Pyruvate + NH3 | cytosol | 4.3.1.17, 4.2.1.13 | HFBJIN_22905 and HFBJIN_22910 | -

Subsystem: L-serine degradation